sucrose degradation V (sucrose alpha-glucosidase) in an organism or community that the file does not name
Subsystem of filtered-Reactions.tbl (DriesClose/Validation-PaRMMoSaHN), a genome-scale metabolic model of an organism or community that the file does not name. It holds 8 reactions and 8 genes.

1. sucrose glucohydrolase (rxn00575_c0), EC 3.2.1.26, 3.2.1.48
   H2O + Sucrose → D-Glucose + D-Fructose  (cytosol)
   Genes: EGBHEG_06260 or EGBHEG_12535 or EGBHEG_12955

2. D-fructose-1,6-bisphosphate D-glyceraldehyde-3-phosphate-lyase (glycerone-phosphate-forming) (rxn00786_c0), EC 4.1.2.13, 4.1.2.7
   D-fructose-1,6-bisphosphate ⇌ Glycerone-phosphate + Glyceraldehyde3-phosphate  (cytosol)
   Genes: EGBHEG_00765

3. D-glyceraldehyde-3-phosphate aldose-ketose-isomerase (rxn00747_c0), EC 5.3.1.1
   Glyceraldehyde3-phosphate ⇌ Glycerone-phosphate  (cytosol)
   Genes: EGBHEG_07860 or EGBHEG_25940

4. Sedoheptulose 1,7-bisphosphate D-glyceraldehyde-3-phosphate-lyase (rxn01334_c0), EC 4.1.2.13, 4.1.2.7
   Sedoheptulose 1,7-bisphosphate ⇌ Glycerone-phosphate + D-Erythrose4-phosphate  (cytosol)
   Genes: EGBHEG_00765

5. D-Fructose 1-phosphate D-glyceraldehyde-3-phosphate-lyase (rxn01870_c0), EC 4.1.2.13, 4.1.2.7
   D-fructose-1-phosphate ⇌ Glycerone-phosphate + D-Glyceraldehyde  (cytosol)
   Genes: EGBHEG_00765

6. beta-D-fructose-1,6-bisphosphate D-glyceraldehyde-3-phosphate-lyase (glycerone-phosphate-forming) (rxn15116_c0), EC 4.1.2.13, 4.1.2.7
   1,6-di-O-phosphonato-beta-D-fructofuranose ⇌ Glycerone-phosphate + Glyceraldehyde3-phosphate  (cytosol)
   Genes: EGBHEG_00765

7. ATP:D-glyceraldehyde 3-phosphotransferase (rxn00780_c0), EC 2.7.1.28
   ATP + D-Glyceraldehyde → H+ + ADP + Glyceraldehyde3-phosphate  (cytosol)
   Genes: EGBHEG_01945 or EGBHEG_01950

8. sucrose alpha-glucohydrolase (rxn15069_c0), EC 3.2.1.26, 3.2.1.48
   H2O + Sucrose → ALPHA-D-GLUCOSE + FRUCTOSE  (cytosol)
   Genes: EGBHEG_06260 or EGBHEG_12535 or EGBHEG_12955